Path2Models BMID000000140709: Ether lipid metabolism
Organism: Ochrobactrum anthropi (strain ATCC 49188 / DSM 6882 / NCTC 12168)
1 reaction and 1 gene.
The model assigns no subsystems; reactions are grouped by the KEGG pathway of their KEGG reaction, so a group may be only a fragment of its pathway. Arrows are two-way because the pipeline did not curate directions.

1. 1-Acyl-glycerone-3-phosphate:long-chain-alcohol O-3-phospho-2-oxopropanyltransferase (MNXR59623_i), EC 2.5.1.26
   1-acylglycerone 3-phosphate + fatty alcohol <-> Long-chain acid anion + O-alkylglycerone phosphate  (intracellular)
   Genes: Oant_2462